panAsp_v3 (panAsp-GEM): Flavonoid Biosynthesis
Organism: Aspergillus
8 reactions and 10 genes.

reaction | equation | compartment | EC | gene rule | PMID
r1859: Cinnamate 4-hydroxylase | cinnamate + NADPH + oxygen => trans-4-coumarate + H2O + NADP(+) | cytoplasm | 1.14.13.11 | - | -
r1864: 4-coumarate-CoA ligase | trans-4-coumarate + ATP + coenzyme A => 4-coumaroyl-CoA + AMP + diphosphate | cytoplasm | 6.2.1.12 | cluster_5972 or cluster_6679 or cluster_73 | -
r1867: Naringenin-chalcone synthase | 4-coumaroyl-CoA + 3 malonyl-CoA => 3 CO2 + 4 coenzyme A + 2',4,4',6'-tetrahydroxychalcone | cytoplasm | 2.3.1.74 | cluster_2734 or cluster_2898 | -
r1869: Chalcone isomerase | 2',4,4',6'-tetrahydroxychalcone => naringenin | cytoplasm | 5.5.1.6 | - | -
r1870: Flavonoid 3-monooxygenase | NADPH + naringenin + oxygen => eriodictyol + H2O + NADP(+) | cytoplasm | 1.14.13.21 | cluster_12886 | -
r1871: 2-hydroxyisoflavone reductase | naringenin => ferreirin | cytoplasm | 1.3.1.45 | cluster_15226 | -
r1872: 2-hydroxyisoflavone reductase | naringenin => vestine | cytoplasm | 1.3.1.45 | cluster_15226 | -
r1860: Phenylalanine ammonia-lyase | L-tyrosine => trans-4-coumarate + NH3 | cytoplasm | 4.3.1.5 | cluster_3968 or cluster_4369 or cluster_910 | -

Genes: cluster_3968, cluster_4369, cluster_910, cluster_5972, cluster_6679, cluster_73, cluster_2734, cluster_2898, cluster_12886, cluster_15226